Tropane, piperidine and pyridine alkaloid biosynthesis in Wigglesworthia glossinidia brevipalpis
Subsystem of Path2Models BMID000000140879, a genome-scale metabolic model of Wigglesworthia glossinidia brevipalpis. It holds 2 reactions and 1 gene.
The model assigns no subsystems; reactions are grouped by the KEGG pathway of their KEGG reaction, so a group may be only a fragment of its pathway. Arrows are two-way because the pipeline did not curate directions.

1. L-Phenylalanine:2-oxoglutarate aminotransferase (MNXR32168_i), EC 2.6.1.1, 2.6.1.24, 2.6.1.42, 2.6.1.5, 2.6.1.57, 2.6.1.58, 2.6.1.60, 2.6.1.7, 2.6.1.9
   2-oxoglutarate + L-phenylalanine ⇌ keto-phenylpyruvate + L-glutamate  (intracellular)
   Genes: WGLp124

2. L-phenylalanine:pyruvate aminotransferase (MNXR8072_i), EC 2.6.1.58
   pyruvate + L-phenylalanine ⇌ keto-phenylpyruvate + L-alanine zwitterion  (intracellular)
   Genes: WGLp124